A KEGG organism pathway
Organism: Cereibacter sphaeroides 2.4.1 (Prokaryotes > Bacteria > Alphaproteobacteria > Cereibacter)
Projected from a reference pathway through KEGG orthologs, so not all of it need apply to this organism.

Interactions and regulation (reference wiring, genes placed by orthology)
- Key: -> activation, -| inhibition, => induced expression, =| repressed expression, --- binding, -+- dissociation, ..> indirect effect, -/- lost interaction, ... state change.
- cheA3 group (cheA3, cheA4, cheA2, cheA1) -> cheY3 group (cheY3, cheY2, cheY1, cheY5, cheY4); cheY6 group (cheY6, cheB2, cheB1, RSP_2229 [cheBR]) (phosphorylation)
- cheY6 group -> tlpT group (tlpT, mcpM, tlpC, mcpA, mcpB, mcpH, mcpG, mcpJ, RSP_3108 [mcp], RSP_3420 [mcp], RSP_3432 [mcp]) (demethylation, inhibition)
- tlpT group -> the complex of cheW4 group (cheW4, cheW2, cheW3, cheW1) + cheA3 group
- cheY3 group ..> the complex of fliN/RSP_1310 [fliN] + fliM/RSP_6099 [fliM] + fliG/RSP_2220 [fliG]
- the complex of fliN/RSP_1310 [fliN] + fliM/RSP_6099 [fliM] + fliG/RSP_2220 [fliG] ..> the complex of motA/motA1 + motB/motB1
- cheD -> tlpT group
- cheR3 group (cheR3, cheR2, cheR1, RSP_2229 [cheBR]) -> tlpT group (methylation, inhibition)
- fliN/RSP_1310 [fliN] -| cheY3 group (dephosphorylation)
- D-Ribose -> RSP_1249 [rbsB]/RSP_2365 [rbsB]/RSP_3687 [rbsB]
- Dipeptide -> RSP_3231 [dppA]

Genes
- tlpT (RSP_0044): putative cytoplasmic chemoreceptor, TlpT [K03406]
- mcpM (RSP_0218): methyl accepting chemotaxis protein [K03406]
- tlpC (RSP_1589): Transducer-like protein, TlpC [K03406]
- mcpA (RSP_2440): Methyl accepting chemotaxis protein [K03406]
- mcpB (RSP_2442): Methyl accepting chemotaxis protein, McpB [K03406]
- mcpH (RSP_3083): methyl accepting chemotaxis protein [K03406]
- RSP_3108: Putative methyl accepting chemotaxis protein [K03406]
- mcpG (RSP_3303): Putative methyl accepting chemotaxis protein, McpG [K03406]
- RSP_3420: Methyl-accepting chemotaxis protein [K03406]
- RSP_3432: methyl-accepting chemotaxis protein [K03406]
- mcpJ (RSP_3708): methyl accepting chemotaxis protein [K03406]
- RSP_1249: monosaccharide ABC transporter substrate-binding protein, CUT2 family [K10439]
- RSP_2365: monosaccharide ABC transporter substrate-binding protein, CUT2 family [K10439]
- RSP_3687: monosaccharide ABC transporter substrate-binding protein, CUT2 family [K10439]
- RSP_3231: ABC peptide transporter, periplasmic binding protein [K12368]
- cheA3 (RSP_0042): Chemotaxis histidine protein kinase, CheA3 [K03407; EC 2.7.13.3]
- cheA4 (RSP_0049): Chemotaxis histidine protein kinase, CheA4 [K03407; EC 2.7.13.3]
- cheA2 (RSP_1584): Chemotaxis histidine protein kinase [K03407; EC 2.7.13.3]
- cheA1 (RSP_2436): Chemotaxis histidine protein kinase, CheA1 [K03407; EC 2.7.13.3]
- cheW4 (RSP_0046): Chemotaxis protein, CheW4 [K03408]
- cheW2 (RSP_1585): Chemotaxis protein, CheW2 [K03408]
- cheW3 (RSP_1586): Chemotaxis protein, CheW3 [K03408]
- cheW1 (RSP_2435): Putative chemotaxis scaffold protein, CheW1 [K03408]
- cheY3 (RSP_1583): Chemotaxis response regulator, CheY3 [K03413]
- cheY2 (RSP_2433): Chemotaxis response regulator, CheY2 [K03413]
- cheY1 (RSP_2437): chemotaxis response regulator, CheY1 [K03413]
- cheY5 (RSP_2443): putative Chemotaxis response regulator, CheY5 [K03413]
- cheY4 (RSP_3302): Chemotaxis response regulator, CheY4 [K03413]
- cheY6 (RSP_0043): chemotaxis response regulator, CheY6 [K03412; EC 3.1.1.61, 3.5.1.44]
- cheB2 (RSP_0047): chemotaxis methylesterase, CheB2 [K03412; EC 3.1.1.61, 3.5.1.44]
- cheB1 (RSP_1588): chemotaxis methylesterase, CheB1 [K03412; EC 3.1.1.61, 3.5.1.44]
- RSP_2229: Chemotaxis multidomain, CheB methylesterase/CheR, Methylase [K13924; EC 2.1.1.80, 3.1.1.61]
- cheD (RSP_2439): putative chemotaxis protein, CheD [K03411; EC 3.5.1.44]
- cheR3 (RSP_0048): MCP methyltransferase, CheR3 [K00575; EC 2.1.1.80]
- cheR2 (RSP_1587): Chemotaxis methyltransferase, CheR2 [K00575; EC 2.1.1.80]
- cheR1 (RSP_2434): Putative MCP methyltransferase, CheR1 [K00575; EC 2.1.1.80]
- fliG (RSP_0054): putative flagellar motor switch protein FliG [K02410]
- RSP_2220: putative flagellar motor switch protein (fliG) [K02410]
- fliM (RSP_0060): Flagellar switch protein FliM [K02416]
- RSP_6099: putative flagellar switch protein FliM [K02416]
- fliN (RSP_0061): Flagellar motor switch FliN protein [K02417]
- RSP_1310: flagellar motor switch/type III secretory pathway protein [K02417]
- motA (RSP_0233): Flagellar motor protein MotA [K02556]
- motA1 (RSP_1316): flagellar motor protein [K02556]
- motB (RSP_0231): flagellar MotB protein [K02557]
- motB1 (RSP_1302): putative chemotaxis MotB protein [K02557]

Compounds on the reference map, across all species
L-Aspartate; Dipeptide; D-Ribose; D-Galactose; Maltose; Serine

The pathway described above: Bacterial chemotaxis - Cereibacter sphaeroides 2.4.1
KEGG pathway rsp02030
Class: Cellular Processes > Cell motility

Chemotaxis is the process by which cells sense chemical gradients in their environment and then move towards more favorable conditions. In chemotaxis, events at the receptors control autophosphorylation of the CheA histidine kinase, and the phosphohistidine is the substrate for the response regulator CheY, which catalyzes the transfer of the phosphoryl group to a conserved aspartate. The resulting CheY-P can interact with the switch mechanism in the motor. This interaction causes a change in behavior, such as in direction or speed of rotation of flagella.

Related pathways
- Flagellar assembly
